# Cardiolipin Biosynthesis CL(i-16:0/i-16:0/i-20:0/24:0) (PW546671)

Organism: Mus musculus
Category: Metabolic
Propagated by homology from PW467820

## Description
Cardiolipin (CL) is an important component of the inner mitochondrial membrane where it constitutes about 20% of the total lipid composition. It is essential for the optimal function of numerous enzymes that are involved in mitochondrial energy metabolism (Wikipedia). Cardiolipin biosynthesis occurs mainly in the mitochondria, but there also exists an alternative synthesis route for CDP-diacylglycerol that takes place in the endoplasmic reticulum. This second route may supplement this pathway. All membrane-localized enzymes are coloured dark green in the image. First, dihydroxyacetone phosphate (or glycerone phosphate) from glycolysis is used by the cytosolic enzyme glycerol-3-phosphate dehydrogenase [NAD(+)] to synthesize sn-glycerol 3-phosphate. Second, the mitochondrial outer membrane enzyme glycerol-3-phosphate acyltransferase esterifies an acyl-group to the sn-1 position of sn-glycerol 3-phosphate to form 1-acyl-sn-glycerol 3-phosphate (lysophosphatidic acid or LPA). Third, the enzyme 1-acyl-sn-glycerol-3-phosphate acyltransferase converts LPA into phosphatidic acid (PA or 1,2-diacyl-sn-glycerol 3-phosphate) by esterifying an acyl-group to the sn-2 position of the glycerol backbone. PA is then transferred to the inner mitochondrial membrane to continue cardiolipin synthesis. Fourth, magnesium-dependent phosphatidate cytidylyltransferase catalyzes the conversion of PA into CDP-diacylglycerol. Fifth, CDP-diacylglycerol--glycerol-3-phosphate 3-phosphatidyltransferase synthesizes phosphatidylglycerophosphate (PGP). Sixth, phosphatidylglycerophosphatase and protein-tyrosine phosphatase dephosphorylates PGP to form phosphatidylglycerol (PG). Last, cardiolipin synthase catalyzes the synthesis of cardiolipin by transferring a phosphatidyl group from a second CDP-diacylglycerol to PG. It requires a divalent metal cation cofactor.

## Reactions among these elements
1. Dihydroxyacetone phosphate + NADH => Glycerol 3-phosphate + NAD; enzyme: Glycerol-3-phosphate dehydrogenase [NAD(+)], cytoplasmic (Gpd1)

## Proteins
Glycerol-3-phosphate dehydrogenase [NAD(+)], cytoplasmic (Gpd1, P13707); Glycerol-3-phosphate dehydrogenase [NAD(+)], cytoplasmic (Gpd1, Q5DTS5); 1-Acyl-sn-glycerol-3-phosphate acyltransferase epsilon (Agpat5, Q9D1E8); 1-acyl-sn-glycerol-3-phosphate acyltransferase epsilon (Agpat5, Q8CGN6); Phosphatidate cytidylyltransferase 2 (Cds2, Q99L43); Phosphatidate cytidylyltransferase 2 (Cds2, Q6NSU1); CDP-diacylglycerol--glycerol-3-phosphate 3-phosphatidyltransferase, mitochondrial (Pgs1, Q8BHF7); CDP-diacylglycerol--glycerol-3-phosphate 3-phosphatidyltransferase, mitochondrial (Pgs1, Q8R4R7); Phosphatidylglycerophosphatase and protein-tyrosine phosphatase 1 (Ptpmt1, Q66GT5); Phosphatidylglycerophosphatase and protein-tyrosine phosphatase 1 (Ptpmt1, Q9D622); Glycerol-3-phosphate acyltransferase; Cardiolipin synthase

## Genes in the diagram
Gpam, Crls1

## Metabolites
CDP-DG(i-16:0/i-16:0); Coenzyme A; Cytidine monophosphate; Cytidine triphosphate; Dihydroxyacetone phosphate; Glycerol 3-phosphate; Hydrogen Ion; Isohexadecanoyl-CoA; NAD; NADH; PG(16:0/16:0); Phosphate; Pyrophosphate; Water